# Microbial metabolism in diverse environments - Klebsiella pneumoniae Kp52.145 (part 1 of 3)
KEGG pathway kpnk01120
Organism: Klebsiella pneumoniae Kp52.145 (Prokaryotes > Bacteria > Enterobacteria > Klebsiella)
The steps and any description are KEGG's general ones. This genome's genes are matched to them by orthology.
Class: Pathway map

Pentose phosphate pathway (Pentose phosphate cycle) (module M00004, complete in this genome):
(1) beta-D-Glucose 6-phosphate <=> D-Glucono-1,5-lactone 6-phosphate. beta-D-Glucose 6-phosphate + NADP+ <=> D-Glucono-1,5-lactone 6-phosphate + NADPH + H+ (R02736, EC 1.1.1.363, 1.1.1.49). Catalysed by glucose-6-phosphate 1-dehydrogenase: unnamed protein product (BN49_3472). Alternatively: beta-D-Glucose 6-phosphate + NAD+ <=> D-Glucono-1,5-lactone 6-phosphate + NADH + H+ (R10907, EC 1.1.1.363). Catalysed by glucose-6-phosphate 1-dehydrogenase: unnamed protein product.
(2) D-Glucono-1,5-lactone 6-phosphate <=> 6-Phospho-D-gluconate. D-Glucono-1,5-lactone 6-phosphate + H2O <=> 6-Phospho-D-gluconate (R02035, EC 3.1.1.31). Catalysed by 6-phosphogluconolactonase: 6pgl (BN49_1819), unnamed protein product (BN49_4516), unnamed protein product (BN49_4796).
(3) 6-Phospho-D-gluconate <=> D-Ribulose 5-phosphate. 6-Phospho-D-gluconate + NADP+ <=> D-Ribulose 5-phosphate + CO2 + NADPH + H+ (R01528, EC 1.1.1.44). Catalysed by 6-phosphogluconate dehydrogenase: gnd (BN49_3715). Alternatively: 6-Phospho-D-gluconate + NAD+ <=> D-Ribulose 5-phosphate + CO2 + NADH + H+ (R10221, EC 1.1.1.343). Catalysed by 6-phosphogluconate dehydrogenase: gnd.
(4) D-Ribulose 5-phosphate <=> D-Xylulose 5-phosphate (R01529, EC 5.1.3.1). Catalysed by ribulose-phosphate 3-epimerase: unnamed protein product (BN49_0360).
(5) From the product of step 3: D-Ribulose 5-phosphate <=> D-Ribose 5-phosphate. D-Ribose 5-phosphate <=> D-Ribulose 5-phosphate (R01056, EC 5.3.1.6). Catalysed by ribose 5-phosphate isomerase A: rpiA (BN49_0742); ribose 5-phosphate isomerase B: unnamed protein product (BN49_2212).
(6) D-Ribose 5-phosphate + D-Xylulose 5-phosphate <=> Sedoheptulose 7-phosphate + D-Glyceraldehyde 3-phosphate. Sedoheptulose 7-phosphate + D-Glyceraldehyde 3-phosphate <=> D-Ribose 5-phosphate + D-Xylulose 5-phosphate (R01641, EC 2.2.1.1). Catalysed by transketolase: unnamed protein product (BN49_0733), unnamed protein product (BN49_0734), unnamed protein product (BN49_1655), unnamed protein product (BN49_1656), unnamed protein product (BN49_1877), unnamed protein product (BN49_1878), tktA (BN49_2214), tktB (BN49_4010).
(7) Sedoheptulose 7-phosphate + D-Glyceraldehyde 3-phosphate <=> D-Erythrose 4-phosphate + D-Fructose 6-phosphate (R08575, EC 2.2.1.2). Catalysed by transaldolase: tal1 (BN49_2213), tal2 (BN49_4009), talB (BN49_4332).
(8) D-Erythrose 4-phosphate + D-Xylulose 5-phosphate <=> D-Fructose 6-phosphate + D-Glyceraldehyde 3-phosphate. D-Fructose 6-phosphate + D-Glyceraldehyde 3-phosphate <=> D-Erythrose 4-phosphate + D-Xylulose 5-phosphate (R01067, EC 2.2.1.1). Catalysed by transketolase: unnamed protein product, tktA, tktB.
(9) D-Fructose 6-phosphate <=> alpha-D-Glucose 6-phosphate. alpha-D-Glucose 6-phosphate <=> D-Fructose 6-phosphate (R13199, EC 5.3.1.9). Catalysed by glucose-6-phosphate isomerase: pgi (BN49_5019).
(10) alpha-D-Glucose 6-phosphate <=> beta-D-Glucose 6-phosphate (R02739, EC 5.1.3.15, 5.3.1.9). Catalysed by glucose-6-phosphate 1-epimerase: unnamed protein product (BN49_2328); glucose-6-phosphate isomerase: pgi.

Phenylacetate degradation, phenylaxetate => acetyl-CoA/succinyl-CoA (module M00878, complete in this genome):
(1) Phenylacetic acid <=> Phenylacetyl-CoA. ATP + Phenylacetic acid + CoA <=> AMP + Diphosphate + Phenylacetyl-CoA (R02539, EC 6.2.1.30). Catalysed by phenylacetate-CoA ligase: paaK (BN49_2541).
(2) Phenylacetyl-CoA <=> 2-(1,2-Epoxy-1,2-dihydrophenyl)acetyl-CoA. Phenylacetyl-CoA + Oxygen + NADPH + H+ <=> 2-(1,2-Epoxy-1,2-dihydrophenyl)acetyl-CoA + H2O + NADP+ (R09838, EC 1.14.13.149). Catalysed by ring-1,2-phenylacetyl-CoA epoxidase subunit PaaA: paaA (BN49_2531); ring-1,2-phenylacetyl-CoA epoxidase subunit PaaB: paaB (BN49_2532); ring-1,2-phenylacetyl-CoA epoxidase subunit PaaC: paaC (BN49_2533); ring-1,2-phenylacetyl-CoA epoxidase subunit PaaD: paaD (BN49_2534); ring-1,2-phenylacetyl-CoA epoxidase subunit PaaE: paaE (BN49_2535).
(3) 2-(1,2-Epoxy-1,2-dihydrophenyl)acetyl-CoA <=> 2-Oxepin-2(3H)-ylideneacetyl-CoA (R09837, EC 5.3.3.18). Catalysed by 2-(1,2-epoxy-1,2-dihydrophenyl)acetyl-CoA isomerase: paaG (BN49_2537).
(4) 2-Oxepin-2(3H)-ylideneacetyl-CoA <=> 3-Oxo-5,6-dehydrosuberyl-CoA semialdehyde. 2-Oxepin-2(3H)-ylideneacetyl-CoA + H2O <=> 3-Oxo-5,6-dehydrosuberyl-CoA semialdehyde (R09836, EC 3.3.2.12). Catalysed by oxepin-CoA hydrolase / 3-oxo-5,6-dehydrosuberyl-CoA semialdehyde dehydrogenase: paaZ (BN49_2530).
(5) 3-Oxo-5,6-dehydrosuberyl-CoA semialdehyde <=> 3-Oxo-5,6-dehydrosuberyl-CoA. 3-Oxo-5,6-dehydrosuberyl-CoA semialdehyde + NADP+ + H2O <=> 3-Oxo-5,6-dehydrosuberyl-CoA + NADPH + H+ (R09820, EC 1.2.1.91). Catalysed by oxepin-CoA hydrolase / 3-oxo-5,6-dehydrosuberyl-CoA semialdehyde dehydrogenase: paaZ.
(6) 3-Oxo-5,6-dehydrosuberyl-CoA <=> 5-Carboxy-2-pentenoyl-CoA. 3-Oxo-5,6-dehydrosuberyl-CoA + CoA <=> 5-Carboxy-2-pentenoyl-CoA + Acetyl-CoA (R09839, EC 2.3.1.223). Catalysed by 3-oxo-5,6-didehydrosuberyl-CoA/3-oxoadipyl-CoA thiolase: paaJ (BN49_2540); 2-(1,2-epoxy-1,2-dihydrophenyl)acetyl-CoA isomerase: paaG.
(7) 5-Carboxy-2-pentenoyl-CoA <=> (3S)-3-Hydroxyadipyl-CoA. 5-Carboxy-2-pentenoyl-CoA + H2O <=> (3S)-3-Hydroxyadipyl-CoA (R06942, EC 4.2.1.17). Catalysed by enoyl-CoA hydratase: paaF (BN49_2536); 3-hydroxyacyl-CoA dehydrogenase / enoyl-CoA hydratase / 3-hydroxybutyryl-CoA epimerase: fadJ (BN49_3940); 3-hydroxyacyl-CoA dehydrogenase / enoyl-CoA hydratase / 3-hydroxybutyryl-CoA epimerase / enoyl-CoA isomerase: fadB (BN49_4499).
(8) (3S)-3-Hydroxyadipyl-CoA <=> 3-Oxoadipyl-CoA. (3S)-3-Hydroxyadipyl-CoA + NAD+ <=> 3-Oxoadipyl-CoA + NADH + H+ (R06941, EC 1.1.1.157, 1.1.1.35). Catalysed by 3-hydroxybutyryl-CoA dehydrogenase: paaH (BN49_2538), unnamed protein product (BN49_3162), clbD (BN49_3626); 3-hydroxyacyl-CoA dehydrogenase / enoyl-CoA hydratase / 3-hydroxybutyryl-CoA epimerase: fadJ; 3-hydroxyacyl-CoA dehydrogenase / enoyl-CoA hydratase / 3-hydroxybutyryl-CoA epimerase / enoyl-CoA isomerase: fadB.
(9) 3-Oxoadipyl-CoA <=> Succinyl-CoA. Succinyl-CoA + Acetyl-CoA <=> CoA + 3-Oxoadipyl-CoA (R00829, EC 2.3.1.16, 2.3.1.174). Catalysed by acetyl-CoA acyltransferase: paaJ2 (BN49_2649), fadI (BN49_3941), fadA (BN49_4500); 3-oxo-5,6-didehydrosuberyl-CoA/3-oxoadipyl-CoA thiolase: paaJ.

Benzoate degradation, benzoate => catechol / methylbenzoate => methylcatechol (module M00551, complete in this genome):
(1) Benzoate <=> (1R,6S)-1,6-Dihydroxycyclohexa-2,4-diene-1-carboxylate. Benzoate + NADH + H+ + Oxygen <=> (1R,6S)-1,6-Dihydroxycyclohexa-2,4-diene-1-carboxylate + NAD+ (R05621, EC 1.14.12.10). Catalysed by benzoate/toluate 1,2-dioxygenase subunit alpha: benA (BN49_2972); benzoate/toluate 1,2-dioxygenase subunit beta: benB (BN49_2971); benzoate/toluate 1,2-dioxygenase reductase component: benC (BN49_2970).
(2) (1R,6S)-1,6-Dihydroxycyclohexa-2,4-diene-1-carboxylate <=> Catechol. (1R,6S)-1,6-Dihydroxycyclohexa-2,4-diene-1-carboxylate + NAD+ <=> Catechol + NADH + CO2 + H+ (R00813, EC 1.3.1.25). Catalysed by dihydroxycyclohexadiene carboxylate dehydrogenase: benD (BN49_2969).
(3) New starting compound: Toluate <=> cis-1,2-Dihydroxy-4-methylcyclohexa-3,5-diene-1-carboxylate. Toluate + Oxygen + NADH + H+ <=> cis-1,2-Dihydroxy-4-methylcyclohexa-3,5-diene-1-carboxylate + NAD+ (R05290, EC 1.14.12.-). Catalysed by benzoate/toluate 1,2-dioxygenase subunit alpha: benA; benzoate/toluate 1,2-dioxygenase subunit beta: benB; benzoate/toluate 1,2-dioxygenase reductase component: benC.
(4) cis-1,2-Dihydroxy-4-methylcyclohexa-3,5-diene-1-carboxylate <=> 4-Methylcatechol. cis-1,2-Dihydroxy-4-methylcyclohexa-3,5-diene-1-carboxylate + NAD+ <=> 4-Methylcatechol + CO2 + NADH + H+ (R05292, EC 1.3.1.67). Catalysed by dihydroxycyclohexadiene carboxylate dehydrogenase: benD.
(5) New starting compound: o-Toluate <=> 1,2-Dihydroxy-6-methylcyclohexa-3,5-dienecarboxylate. o-Toluate + Oxygen + NADH + H+ <=> 1,2-Dihydroxy-6-methylcyclohexa-3,5-dienecarboxylate + NAD+ (R05428, EC 1.14.12.-). Catalysed by benzoate/toluate 1,2-dioxygenase subunit alpha: benA; benzoate/toluate 1,2-dioxygenase subunit beta: benB; benzoate/toluate 1,2-dioxygenase reductase component: benC.
(6) 1,2-Dihydroxy-6-methylcyclohexa-3,5-dienecarboxylate <=> 2,3-Dihydroxytoluene. 1,2-Dihydroxy-6-methylcyclohexa-3,5-dienecarboxylate + NAD+ <=> 2,3-Dihydroxytoluene + NADH + CO2 + H+ (R05314, EC 1.3.1.68). Catalysed by dihydroxycyclohexadiene carboxylate dehydrogenase: benD.
(7) New starting compound: m-Methylbenzoate <=> 1,6-Dihydroxy-5-methylcyclohexa-2,4-dienecarboxylate. m-Methylbenzoate + NADH + Oxygen + H+ <=> 1,6-Dihydroxy-5-methylcyclohexa-2,4-dienecarboxylate + NAD+ (R05665, EC 1.14.12.-). Catalysed by benzoate/toluate 1,2-dioxygenase subunit alpha: benA; benzoate/toluate 1,2-dioxygenase subunit beta: benB; benzoate/toluate 1,2-dioxygenase reductase component: benC.
(8) 1,6-Dihydroxy-5-methylcyclohexa-2,4-dienecarboxylate <=> 2,3-Dihydroxytoluene. 1,6-Dihydroxy-5-methylcyclohexa-2,4-dienecarboxylate + NAD+ <=> 2,3-Dihydroxytoluene + CO2 + NADH + H+ (R05309, EC 1.3.1.-). Catalysed by dihydroxycyclohexadiene carboxylate dehydrogenase: benD.

Lysine degradation, bacteria, L-lysine => succinate (module M00956, complete in this genome):
(1) L-Lysine <=> Cadaverine. L-Lysine <=> Cadaverine + CO2 (R00462, EC 4.1.1.18). Catalysed by lysine decarboxylase: unnamed protein product (BN49_1542), ldcC (BN49_4138).
(2) Cadaverine <=> 5-Aminopentanal. Cadaverine + 2-Oxoglutarate <=> 5-Aminopentanal + L-Glutamate (R12214, EC 2.6.1.82). Catalysed by putrescine aminotransferase: patA (BN49_0606).
(3) 5-Aminopentanal <=> 5-Aminopentanoate. 5-Aminopentanal + NAD+ + H2O <=> 5-Aminopentanoate + NADH + H+ (R12215, EC 1.2.1.19). Catalysed by aminobutyraldehyde dehydrogenase: prr (BN49_3019).
(4) 5-Aminopentanoate <=> 5-Oxopentanoate. 5-Aminopentanoate + 2-Oxoglutarate <=> 5-Oxopentanoate + L-Glutamate (R02274, EC 2.6.1.48). Catalysed by 4-aminobutyrate aminotransferase / (S)-3-amino-2-methylpropionate transaminase / 5-aminovalerate transaminase: gabT (BN49_1223).
(5) 5-Oxopentanoate <=> Glutarate. 5-Oxopentanoate + NAD+ + H2O <=> Glutarate + NADH + H+ (R02401, EC 1.2.1.20). Catalysed by succinate-semialdehyde dehydrogenase / glutarate-semialdehyde dehydrogenase: gabD (BN49_1224), ssdH (BN49_2099), unnamed protein product (BN49_4420).
(6) Glutarate + 2-Oxoglutarate <=> (S)-2-Hydroxyglutarate + Succinate. Glutarate + 2-Oxoglutarate + Oxygen <=> (S)-2-Hydroxyglutarate + Succinate + CO2 (R12216, EC 1.14.11.64). Catalysed by glutarate dioxygenase: csiD (BN49_1226).
(7) (S)-2-Hydroxyglutarate <=> 2-Oxoglutarate. (S)-2-Hydroxyglutarate + Quinone <=> 2-Oxoglutarate + Hydroquinone (R12217, EC 1.1.5.13). Catalysed by (S)-2-hydroxyglutarate dehydrogenase: unnamed protein product (BN49_1225).

Trans-cinnamate degradation, trans-cinnamate => acetyl-CoA (module M00545, complete in this genome):
(1) trans-Cinnamate <=> cis-3-(3-Carboxyethenyl)-3,5-cyclohexadiene-1,2-diol. Reaction R06783. No gene is listed for this step.
(2) cis-3-(3-Carboxyethenyl)-3,5-cyclohexadiene-1,2-diol <=> trans-2,3-Dihydroxycinnamate. Reaction R06785. No gene is listed for this step.
(3) From the substrate of step 1: trans-Cinnamate => trans-3-Hydroxycinnamate. Reaction R06781. No gene is listed for this step.
(4) trans-3-Hydroxycinnamate <=> trans-2,3-Dihydroxycinnamate. trans-3-Hydroxycinnamate + Oxygen + NADH + H+ <=> trans-2,3-Dihydroxycinnamate + H2O + NAD+ (R06787, EC 1.14.13.127). Catalysed by 3-(3-hydroxy-phenyl)propionate hydroxylase: mhpA (BN49_3227).
(5) trans-2,3-Dihydroxycinnamate <=> 2-Hydroxy-6-ketononatrienedioate. trans-2,3-Dihydroxycinnamate + Oxygen <=> 2-Hydroxy-6-ketononatrienedioate (R06788, EC 1.13.11.16). Catalysed by 2,3-dihydroxyphenylpropionate 1,2-dioxygenase: mhpB (BN49_3226).
(6) 2-Hydroxy-6-ketononatrienedioate <=> 2-Hydroxy-2,4-pentadienoate. 2-Hydroxy-6-ketononatrienedioate + H2O <=> 2-Hydroxy-2,4-pentadienoate + Fumarate (R06789, EC 3.7.1.14). Catalysed by 2-hydroxy-6-oxonona-2,4-dienedioate hydrolase: mhpC (BN49_3225).
(7) 2-Hydroxy-2,4-pentadienoate <=> 4-Hydroxy-2-oxopentanoate. 2-Hydroxy-2,4-pentadienoate + H2O <=> 4-Hydroxy-2-oxopentanoate (R02601, EC 4.2.1.80). Catalysed by 2-keto-4-pentenoate hydratase: mhpD (BN49_3224).
(8) 4-Hydroxy-2-oxopentanoate <=> Acetaldehyde. Acetaldehyde + Pyruvate <=> 4-Hydroxy-2-oxopentanoate (R00750, EC 4.1.3.39). Catalysed by 4-hydroxy 2-oxovalerate aldolase: mhpE (BN49_3222).
(9) Acetaldehyde <=> Acetyl-CoA. Acetaldehyde + CoA + NAD+ <=> Acetyl-CoA + NADH + H+ (R00228, EC 1.2.1.10). Catalysed by aldehyde dehydrogenase: eutE (BN49_4000); acetaldehyde dehydrogenase / alcohol dehydrogenase: adhE (BN49_3308); acetaldehyde dehydrogenase: mhpF (BN49_3223).

Homoprotocatechuate degradation, homoprotocatechuate => 2-oxohept-3-enedioate (module M00533, complete in this genome):
(1) 3,4-Dihydroxyphenylacetate <=> 2-Hydroxy-5-carboxymethylmuconate semialdehyde. 3,4-Dihydroxyphenylacetate + Oxygen <=> 2-Hydroxy-5-carboxymethylmuconate semialdehyde (R03303, EC 1.13.11.15). Catalysed by 3,4-dihydroxyphenylacetate 2,3-dioxygenase: hpaD (BN49_4408).
(2) 2-Hydroxy-5-carboxymethylmuconate semialdehyde <=> 5-Carboxymethyl-2-hydroxymuconate. 2-Hydroxy-5-carboxymethylmuconate semialdehyde + NAD+ + H2O <=> 5-Carboxymethyl-2-hydroxymuconate + NADH + H+ (R04418, EC 1.2.1.60). Catalysed by 5-carboxymethyl-2-hydroxymuconic-semialdehyde dehydrogenase: unnamed protein product (BN49_4407).
(3) 5-Carboxymethyl-2-hydroxymuconate <=> 5-Carboxy-2-oxohept-3-enedioate (R04379, EC 5.3.3.10). Catalysed by 5-carboxymethyl-2-hydroxymuconate isomerase: hpaF (BN49_4409).
(4) 5-Carboxy-2-oxohept-3-enedioate <=> 2-Hydroxyhepta-2,4-dienedioate. 5-Carboxy-2-oxohept-3-enedioate <=> 2-Hydroxyhepta-2,4-dienedioate + CO2 (R04380, EC 4.1.1.68). Catalysed by 5-oxopent-3-ene-1,2,5-tricarboxylate decarboxylase / 2-hydroxyhepta-2,4-diene-1,7-dioate isomerase: hpaG (BN49_4405), hpaG2 (BN49_4406).
(5) 2-Hydroxyhepta-2,4-dienedioate <=> 2-Oxohept-3-enedioate. 2-Oxohept-3-enedioate <=> 2-Hydroxyhepta-2,4-dienedioate (R04134, EC 5.3.3.-). Catalysed by 5-oxopent-3-ene-1,2,5-tricarboxylate decarboxylase / 2-hydroxyhepta-2,4-diene-1,7-dioate isomerase: hpaG, hpaG2.

Ascorbate degradation, ascorbate => D-xylulose-5P (module M00550, complete in this genome):
(1) Ascorbate <=> L-Ascorbate 6-phosphate. Protein N(pi)-phospho-L-histidine + Ascorbate <=> Protein histidine + L-Ascorbate 6-phosphate (R07671, EC 2.7.1.194). Catalysed by ascorbate PTS system EIIA or EIIAB component: unnamed protein product (BN49_1327), unnamed protein product (BN49_2842), unnamed protein product (BN49_4662), ulaC (BN49_4844); ascorbate PTS system EIIB component: unnamed protein product (BN49_1326), unnamed protein product (BN49_2841), unnamed protein product (BN49_4666), unnamed protein product (BN49_4845); ascorbate PTS system EIIC component: unnamed protein product (BN49_1325), unnamed protein product (BN49_2840), unnamed protein product (BN49_4665), ulaA (BN49_4846).
(2) L-Ascorbate 6-phosphate <=> 3-Dehydro-L-gulonate 6-phosphate. L-Ascorbate 6-phosphate + H2O <=> 3-Dehydro-L-gulonate 6-phosphate (R07677, EC 3.1.1.-). Catalysed by L-ascorbate 6-phosphate lactonase: ulaG (BN49_4847).
(3) 3-Dehydro-L-gulonate 6-phosphate <=> L-Xylulose 5-phosphate. 3-Dehydro-L-gulonate 6-phosphate + H+ <=> L-Xylulose 5-phosphate + CO2 (R07125, EC 4.1.1.85). Catalysed by 3-dehydro-L-gulonate-6-phosphate decarboxylase: ulaD (BN49_4843).
(4) L-Xylulose 5-phosphate <=> L-Ribulose 5-phosphate. L-Ribulose 5-phosphate <=> L-Xylulose 5-phosphate (R03244, EC 5.1.3.22). Catalysed by L-ribulose-5-phosphate 3-epimerase: ulaE (BN49_4842).
(5) L-Ribulose 5-phosphate <=> D-Xylulose 5-phosphate (R05850, EC 5.1.3.4). Catalysed by L-ribulose-5-phosphate 4-epimerase: araD (BN49_4280), ulaF (BN49_4841).

Galacturonate degradation, bacteria, galacturonate => pyruvate + glyceraldehyde-3P (module M00631, complete in this genome):
(1) D-Galacturonate <=> D-Tagaturonate (R01983, EC 5.3.1.12). Catalysed by glucuronate isomerase: uxaC (BN49_0585).
(2) D-Tagaturonate <=> D-Altronate. D-Altronate + NAD+ <=> D-Tagaturonate + NADH + H+ (R02555, EC 1.1.1.58). Catalysed by tagaturonate reductase: uxaB (BN49_2744).
(3) D-Altronate <=> 2-Dehydro-3-deoxy-D-gluconate. D-Altronate <=> 2-Dehydro-3-deoxy-D-gluconate + H2O (R01540, EC 4.2.1.7). Catalysed by altronate hydrolase: uxaA (BN49_0586).
(4) 2-Dehydro-3-deoxy-D-gluconate <=> 2-Dehydro-3-deoxy-6-phospho-D-gluconate. ATP + 2-Dehydro-3-deoxy-D-gluconate <=> ADP + 2-Dehydro-3-deoxy-6-phospho-D-gluconate (R01541, EC 2.7.1.45). Catalysed by 2-dehydro-3-deoxygluconokinase: unnamed protein product (BN49_0203), unnamed protein product (BN49_0241).
(5) 2-Dehydro-3-deoxy-6-phospho-D-gluconate <=> Pyruvate + D-Glyceraldehyde 3-phosphate. 2-Dehydro-3-deoxy-6-phospho-D-gluconate <=> D-Glyceraldehyde 3-phosphate + Pyruvate (R05605, EC 4.1.2.14). Catalysed by 2-dehydro-3-deoxyphosphogluconate aldolase / (4S)-4-hydroxy-2-oxoglutarate aldolase: eda (BN49_3470).

Assimilatory sulfate reduction, sulfate => H2S (module M00176, complete in this genome):
(1) Sulfate <=> Adenylyl sulfate. ATP + Sulfate <=> Diphosphate + Adenylyl sulfate (R00529, EC 2.7.7.4). Catalysed by sulfate adenylyltransferase subunit 1: cysN (BN49_1013); sulfate adenylyltransferase subunit 2: cysD (BN49_1012).
(2) Adenylyl sulfate <=> 3'-Phosphoadenylyl sulfate. ATP + Adenylyl sulfate <=> ADP + 3'-Phosphoadenylyl sulfate (R00509, EC 2.7.1.25). Catalysed by adenylylsulfate kinase: cysC (BN49_1014).
(3) 3'-Phosphoadenylyl sulfate <=> Sulfite. Thioredoxin + 3'-Phosphoadenylyl sulfate <=> Thioredoxin disulfide + Sulfite + Adenosine 3',5'-bisphosphate (R02021, EC 1.8.4.8). Catalysed by phosphoadenosine phosphosulfate reductase: cysH (BN49_0997).
(4) Sulfite <=> Hydrogen sulfide. Hydrogen sulfide + 3 NADP+ + 3 H2O <=> Sulfite + 3 NADPH + 3 H+ (R00858, EC 1.8.1.2). Catalysed by sulfite reductase (NADPH) flavoprotein alpha-component: cysJ (BN49_0995); sulfite reductase (NADPH) hemoprotein beta-component: cysI (BN49_0996).

Catechol ortho-cleavage, catechol => 3-oxoadipate (module M00568, complete in this genome):
(1) Catechol <=> cis,cis-Muconate. Catechol + Oxygen <=> cis,cis-Muconate (R00817, EC 1.13.11.1). Catalysed by catechol 1,2-dioxygenase: catA (BN49_2973).
(2) cis,cis-Muconate <=> (S)-5-Oxo-2,5-dihydrofuran-2-acetate (R06989, EC 5.5.1.1). Catalysed by muconate cycloisomerase: catB (BN49_2975).
(3) (S)-5-Oxo-2,5-dihydrofuran-2-acetate <=> 2-Oxo-2,3-dihydrofuran-5-acetate (R06990, EC 5.3.3.4). Catalysed by muconolactone D-isomerase: catC (BN49_2974).
(4) 2-Oxo-2,3-dihydrofuran-5-acetate <=> 3-Oxoadipate. 2-Oxo-2,3-dihydrofuran-5-acetate + H2O <=> 3-Oxoadipate (R02991, EC 3.1.1.24). Catalysed by 3-oxoadipate enol-lactonase: catD (BN49_2651).

Assimilatory nitrate reduction, nitrate => ammonia (module M00531, complete in this genome):
(1) Nitrate <=> Nitrite. Nitrite + Acceptor + H2O <=> Nitrate + Reduced acceptor (R00798, EC 1.7.99.-). Catalysed by nitrate reductase / nitrite oxidoreductase, alpha subunit: narZ (BN49_2980), narG (BN49_3322); nitrate reductase / nitrite oxidoreductase, beta subunit: narY (BN49_2981), narH (BN49_3321); assimilatory nitrate reductase catalytic subunit: nasA (BN49_3327); nitrate reductase gamma subunit: narV (BN49_2983), narI (BN49_3319).
(2) Nitrite <=> Ammonia. Ammonia + 3 NAD+ + 2 H2O <=> Nitrite + 3 NADH + 3 H+ (R00787, EC 1.7.1.15, 1.7.1.4). Catalysed by nitrite reductase [NAD(P)H]: nasB (BN49_3328); nitrite reductase (NADH) large subunit: nirB (BN49_0365); nitrite reductase (NADH) small subunit: nirD (BN49_0364). Alternatively: Ammonia + 3 NADP+ + 2 H2O <=> Nitrite + 3 NADPH + 3 H+ (R00789, EC 1.7.1.4). Catalysed by nitrite reductase [NAD(P)H]: nasB.

Phosphate acetyltransferase-acetate kinase pathway, acetyl-CoA => acetate (module M00579, complete in this genome):
(1) Acetyl-CoA <=> Acetyl phosphate. Acetyl-CoA + Orthophosphate <=> CoA + Acetyl phosphate (R00230, EC 2.3.1.8). Catalysed by phosphate acetyltransferase: P0A9M9 (BN49_3905).
(2) Acetyl phosphate <=> Acetate. ATP + Acetate <=> ADP + Acetyl phosphate (R00315, EC 2.7.2.1). Catalysed by acetate kinase: ackA (BN49_3904).

CAM (Crassulacean acid metabolism), dark (module M00168, complete in this genome):
(1) Phosphoenolpyruvate + CO2 <=> Oxaloacetate. Orthophosphate + Oxaloacetate <=> H2O + Phosphoenolpyruvate + CO2 (R00345, EC 4.1.1.31). Catalysed by phosphoenolpyruvate carboxylase: ppc (BN49_4611).
(2) Oxaloacetate <=> (S)-Malate. (S)-Malate + NAD+ <=> Oxaloacetate + NADH + H+ (R00342, EC 1.1.1.37). Catalysed by malate dehydrogenase: mdh (BN49_0476).

Reductive pentose phosphate cycle (Calvin cycle) (module M00165, partly present):
(1) CO2 + D-Ribulose 1,5-bisphosphate <=> 3-Phospho-D-glycerate. Reaction R00024. No gene is listed for this step.
(2) 3-Phospho-D-glycerate <=> 3-Phospho-D-glyceroyl phosphate. ATP + 3-Phospho-D-glycerate <=> ADP + 3-Phospho-D-glyceroyl phosphate (R01512, EC 2.7.2.3). Catalysed by phosphoglycerate kinase: pgk (BN49_0736).
(3) 3-Phospho-D-glyceroyl phosphate <=> D-Glyceraldehyde 3-phosphate. D-Glyceraldehyde 3-phosphate + Orthophosphate + NAD+ <=> 3-Phospho-D-glyceroyl phosphate + NADH + H+ (R01061, EC 1.2.1.12). Catalysed by glyceraldehyde 3-phosphate dehydrogenase (phosphorylating): gapA (BN49_2329), unnamed protein product (BN49_2564).
(4) D-Glyceraldehyde 3-phosphate <=> Glycerone phosphate (R01015, EC 5.3.1.1). Catalysed by triosephosphate isomerase (TIM): tpiA (BN49_0102).
(5) D-Glyceraldehyde 3-phosphate + Glycerone phosphate <=> D-Fructose 1,6-bisphosphate. D-Fructose 1,6-bisphosphate <=> Glycerone phosphate + D-Glyceraldehyde 3-phosphate (R01068, EC 4.1.2.13). Catalysed by fructose-bisphosphate aldolase, class II: fbaA (BN49_0737), fba (BN49_1323), unnamed protein product (BN49_4664); fructose-bisphosphate aldolase, class I: fbaB (BN49_3766).
(6) D-Fructose 1,6-bisphosphate <=> D-Fructose 6-phosphate. D-Fructose 1,6-bisphosphate + H2O <=> D-Fructose 6-phosphate + Orthophosphate (R00762, EC 3.1.3.11). Catalysed by fructose-1,6-bisphosphatase II: glpX (BN49_0106); fructose-1,6-bisphosphatase I: fbp (BN49_4811).
(7) D-Fructose 6-phosphate + D-Glyceraldehyde 3-phosphate <=> D-Erythrose 4-phosphate + D-Xylulose 5-phosphate. Reaction R01067 (unnamed protein product, tktA, tktB), as in step 8 of module M00004.
(8) D-Erythrose 4-phosphate + Glycerone phosphate <=> Sedoheptulose 1,7-bisphosphate. Sedoheptulose 1,7-bisphosphate <=> Glycerone phosphate + D-Erythrose 4-phosphate (R01829, EC 4.1.2.13). Catalysed by fructose-bisphosphate aldolase, class II: fbaA, fba, unnamed protein product; fructose-bisphosphate aldolase, class I: fbaB.
(9) From the product of step 7: D-Erythrose 4-phosphate + D-Fructose 6-phosphate <=> Sedoheptulose 7-phosphate + D-Glyceraldehyde 3-phosphate. Reaction R08575 (tal1, tal2, talB), as in step 7 of module M00004.
(10) From the product of step 8: Sedoheptulose 1,7-bisphosphate <=> Sedoheptulose 7-phosphate. Reaction R01845. No gene is listed for this step.
(11) Sedoheptulose 7-phosphate + D-Glyceraldehyde 3-phosphate <=> D-Ribose 5-phosphate + D-Xylulose 5-phosphate. Reaction R01641 (unnamed protein product, tktA, tktB), as in step 6 of module M00004.
(12) D-Ribose 5-phosphate <=> D-Ribulose 5-phosphate. Reaction R01056 (rpiA, unnamed protein product), as in step 5 of module M00004.
(13) From the product of step 11: D-Xylulose 5-phosphate <=> D-Ribulose 5-phosphate. Reaction R01529 (unnamed protein product), as in step 4 of module M00004.
(14) D-Ribulose 5-phosphate <=> D-Ribulose 1,5-bisphosphate. ATP + D-Ribulose 5-phosphate <=> ADP + D-Ribulose 1,5-bisphosphate (R01523, EC 2.7.1.19). Catalysed by phosphoribulokinase: unnamed (BN49_0376).

Reductive citrate cycle (Arnon-Buchanan cycle) (module M00173, partly present):
(1) Acetyl-CoA <=> Pyruvate. 2 Reduced ferredoxin + Acetyl-CoA + CO2 + 2 H+ <=> 2 Oxidized ferredoxin + Pyruvate + CoA (R01196, EC 1.2.7.1). Catalysed by pyruvate-ferredoxin/flavodoxin oxidoreductase: unnamed protein product (BN49_2506). Alternatively: Pyruvate + CoA + Oxidized flavodoxin <=> Acetyl-CoA + CO2 + Reduced flavodoxin (R10866, EC 1.2.8.1). Catalysed by pyruvate-ferredoxin/flavodoxin oxidoreductase: unnamed protein product.
(2) Pyruvate <=> Phosphoenolpyruvate. ATP + Pyruvate + H2O <=> AMP + Phosphoenolpyruvate + Orthophosphate (R00199, EC 2.7.9.2). Catalysed by pyruvate, water dikinase: ppsA (BN49_3268).
(3) Phosphoenolpyruvate <=> Oxaloacetate. Reaction R00345 (ppc), as in step 1 of module M00168.
(4) Oxaloacetate <=> (S)-Malate. Reaction R00342 (mdh), as in step 2 of module M00168.
(5) (S)-Malate <=> Fumarate. (S)-Malate <=> Fumarate + H2O (R01082, EC 4.2.1.2). Catalysed by fumarate hydratase D: ydhZ (BN49_3237); fumarate hydratase, class I: fumB (BN49_2578), fumB2 (BN49_2655); fumarate hydratase, class II: fumC (BN49_2579).
(6) Fumarate <=> Succinate. Quinone + Succinate <=> Hydroquinone + Fumarate (R02164, EC 1.3.5.1). Catalysed by succinate dehydrogenase flavoprotein subunit: sdhA (BN49_1786); succinate dehydrogenase iron-sulfur subunit: sdhB (BN49_1787); succinate dehydrogenase cytochrome b subunit: sdhC (BN49_1784); succinate dehydrogenase membrane anchor subunit: sdhD (BN49_1785); succinate dehydrogenase flavoprotein subunit: frdA (BN49_4877); succinate dehydrogenase iron-sulfur subunit: frdB (BN49_4878); succinate dehydrogenase subunit C: frdC (BN49_4879); succinate dehydrogenase subunit D: frdD (BN49_4880).
(7) Succinate <=> Succinyl-CoA. ATP + Succinate + CoA <=> ADP + Orthophosphate + Succinyl-CoA (R00405, EC 6.2.1.5). Catalysed by succinyl-CoA synthetase alpha subunit: sucD (BN49_1791); succinyl-CoA synthetase beta subunit: sucC (BN49_1790).
(8) Succinyl-CoA <=> 2-Oxoglutarate. Reaction R01197. No gene is listed for this step.
(9) 2-Oxoglutarate <=> Isocitrate. Isocitrate + NADP+ <=> 2-Oxoglutarate + CO2 + NADPH + H+ (R00267, EC 1.1.1.42). Catalysed by isocitrate dehydrogenase: icdA (BN49_2233).
(10) Isocitrate <=> cis-Aconitate. Isocitrate <=> cis-Aconitate + H2O (R01900, EC 4.2.1.3). Catalysed by aconitate hydratase: acnA (BN49_2411), unnamed protein product (BN49_4518), unnamed protein product (BN49_4520); aconitate hydratase 2 / 2-methylisocitrate dehydratase: acnB2 (BN49_4216), acnB (BN49_4522).
(11) cis-Aconitate <=> Citrate. Citrate <=> cis-Aconitate + H2O (R01325, EC 4.2.1.3). Catalysed by aconitate hydratase: acnA, unnamed protein product; aconitate hydratase 2 / 2-methylisocitrate dehydratase: acnB2, acnB.
(12) Citrate <=> (3S)-Citryl-CoA. Reaction R01322. No gene is listed for this step.
(13) (3S)-Citryl-CoA <=> Oxaloacetate + Acetyl-CoA. Reaction R00354. No gene is listed for this step.

Lysine degradation, bacteria, L-lysine => glutarate => succinate/acetyl-CoA (module M00957, partly present):
(1) L-Lysine <=> 5-Aminopentanamide. Reaction R00449. No gene is listed for this step.
(2) 5-Aminopentanamide <=> 5-Aminopentanoate. Reaction R02273. No gene is listed for this step.
(3) 5-Aminopentanoate <=> 5-Oxopentanoate. Reaction R02274 (gabT), as in step 4 of module M00956.
(4) 5-Oxopentanoate <=> Glutarate. Reaction R02401 (gabD, ssdH, unnamed protein product), as in step 5 of module M00956.
(5) Glutarate + 2-Oxoglutarate <=> (S)-2-Hydroxyglutarate + Succinate. Reaction R12216 (csiD), as in step 6 of module M00956.
(6) (S)-2-Hydroxyglutarate <=> 2-Oxoglutarate. Reaction R12217 (unnamed protein product), as in step 7 of module M00956.
(7) From the product of step 4: Glutarate <=> Glutaryl-CoA. Reaction R13035. No gene is listed for this step.
(8) Glutaryl-CoA <=> Crotonoyl-CoA. Reaction R02488. No gene is listed for this step.
(9) Crotonoyl-CoA <=> (S)-3-Hydroxybutanoyl-CoA. (S)-3-Hydroxybutanoyl-CoA <=> Crotonoyl-CoA + H2O (R03026, EC 4.2.1.17). Catalysed by enoyl-CoA hydratase: paaF; 3-hydroxyacyl-CoA dehydrogenase / enoyl-CoA hydratase / 3-hydroxybutyryl-CoA epimerase: fadJ; 3-hydroxyacyl-CoA dehydrogenase / enoyl-CoA hydratase / 3-hydroxybutyryl-CoA epimerase / enoyl-CoA isomerase: fadB.
(10) (S)-3-Hydroxybutanoyl-CoA <=> Acetoacetyl-CoA. (S)-3-Hydroxybutanoyl-CoA + NAD+ <=> Acetoacetyl-CoA + NADH + H+ (R01975, EC 1.1.1.35). Catalysed by 3-hydroxyacyl-CoA dehydrogenase / enoyl-CoA hydratase / 3-hydroxybutyryl-CoA epimerase: fadJ; 3-hydroxyacyl-CoA dehydrogenase / enoyl-CoA hydratase / 3-hydroxybutyryl-CoA epimerase / enoyl-CoA isomerase: fadB.
(11) Acetoacetyl-CoA <=> Acetyl-CoA. 2 Acetyl-CoA <=> CoA + Acetoacetyl-CoA (R00238, EC 2.3.1.16, 2.3.1.9). Catalysed by acetyl-CoA C-acetyltransferase: yqeF (BN49_0839), thlA (BN49_2803), atoB (BN49_3161); acetyl-CoA acyltransferase: paaJ2, fadI, fadA.

Formaldehyde assimilation, serine pathway (module M00346, partly present):
(1) Glycine <=> L-Serine. 5,10-Methylenetetrahydrofolate + Glycine + H2O <=> Tetrahydrofolate + L-Serine (R00945, EC 2.1.2.1). Catalysed by glycine hydroxymethyltransferase: glyA (BN49_4085).
(2) L-Serine <=> Hydroxypyruvate. Reaction R00588. No gene is listed for this step.
(3) Hydroxypyruvate <=> D-Glycerate. D-Glycerate + NAD+ <=> Hydroxypyruvate + NADH + H+ (R01388, EC 1.1.1.81). Catalysed by glyoxylate/hydroxypyruvate/2-ketogluconate reductase: ghrB (BN49_0201); glyoxylate/hydroxypyruvate reductase: unnamed protein product (BN49_1143), ghrA (BN49_2143).
(4) D-Glycerate <=> 2-Phospho-D-glycerate. D-Glycerate + ATP <=> 2-Phospho-D-glycerate + ADP (R08572, EC 2.7.1.165). Catalysed by glycerate 2-kinase: garK (BN49_0568), unnamed protein product (BN49_0985), glxK (BN49_2799); glycerate 2-kinase: ttuD (BN49_2393).
(5) 2-Phospho-D-glycerate <=> Phosphoenolpyruvate. 2-Phospho-D-glycerate <=> Phosphoenolpyruvate + H2O (R00658, EC 4.2.1.11). Catalysed by enolase 1/2/3: eno (BN49_0991).
(6) Phosphoenolpyruvate <=> Oxaloacetate. Reaction R00345 (ppc), as in step 1 of module M00168.
(7) Oxaloacetate <=> (S)-Malate. Reaction R00342 (mdh), as in step 2 of module M00168.
(8) (S)-Malate <=> L-Malyl-CoA. Reaction R01256. No gene is listed for this step.
(9) L-Malyl-CoA <=> Glyoxylate. Reaction R00473. No gene is listed for this step.
(10) Glyoxylate <=> Glycine. Reaction R00588. No gene is listed for this step.

Xylene degradation, xylene => methylbenzoate (module M00537, partly present):
(1) p-Xylene <=> 4-Methylbenzyl alcohol. Reaction R05288. No gene is listed for this step.
(2) 4-Methylbenzyl alcohol <=> p-Tolualdehyde. 4-Methylbenzyl alcohol + NAD+ <=> p-Tolualdehyde + NADH + H+ (R05282, EC 1.1.1.90). Catalysed by aryl-alcohol dehydrogenase: unnamed protein product (BN49_3041).
(3) p-Tolualdehyde <=> Toluate. p-Tolualdehyde + NADP+ + H2O <=> Toluate + NADPH + H+ (R05289, EC 1.2.1.28). Catalysed by benzaldehyde dehydrogenase (NAD): unnamed protein product (BN49_3014).
(4) New starting compound: o-Xylene <=> 2-Methylbenzyl alcohol. Reaction R05442. No gene is listed for this step.
